AGORA2 Enterococcus faecalis T2: Flavonoid, isoflavonoid, and polyphenol metabolism
Organism: Enterococcus faecalis T2
18 reactions and 17 genes.

1. S-Adenosyl-L-methionine:zymosterol C-methyltransferase
   S-Adenosyl-L-methionine + zymosterol <-> S-Adenosyl-L-homocysteine + Fecosterol + proton  (cytosol)
   Genes: EFBG_RS20570 or WP_002360304.1

2. S-Adenosyl-L-methionine: Cycloartenol Methyltransferase
   S-Adenosyl-L-methionine + Cycloartenol <-> 24-Methylenecycloartanol + S-Adenosyl-L-homocysteine + proton  (cytosol)
   Genes: WP_002360304.1 or EFBG_RS20570

3. S-adenosyl-L-methionine:16-methoxy-2,3-dihydro-3-hydroxytabersonine N-methyltransferase
   16-Methoxy-2,3-dihydro-3-hydroxytabersonine + S-Adenosyl-L-methionine <-> S-Adenosyl-L-homocysteine + Deacetoxyvindoline + proton  (cytosol)
   Genes: EFBG_RS19340 or WP_002287874.1

4. S-Adenosyl-L-methionine:5,7,4-trihydroxyflavone 4-O-methyltransferase
   S-Adenosyl-L-methionine + Apigenin <-> Acacetin + S-Adenosyl-L-homocysteine + proton  (cytosol)
   Genes: WP_002389616.1 or EFBG_RS14915

5. Deoxylimonate A-ring-lactonohydrolase
   Deoxylimonate + Water <-> Deoxylimononic acid D-ring-lactone + proton  (cytosol)
   Genes: EFBG_RS14430

6. hydroxycinnamoyl-CoA:anthocyanidin 3,5-diglucoside 5-O-glucoside-6-O-hydroxycinnamoyltransferase
   Caffeoyl-CoA + Pelargonidin 3,5-di-beta-D-glucoside <-> Coenzyme A + proton + Pelargonidin 3-glucoside 5-caffeoylglucoside  (cytosol)
   Genes: EFBG_RS14260

7. hydroxycinnamoyl-CoA:anthocyanidin 3,5-diglucoside 5-O-glucoside-6-O-hydroxycinnamoyltransferase
   Caffeoyl-CoA + Delphinidin 3,5-diglucoside <-> Coenzyme A + Delphinidin 3-glucoside 5-caffoyl-glucoside + proton  (cytosol)
   Genes: EFBG_RS14260

8. hydroxycinnamoyl-CoA:anthocyanidin 3,5-diglucoside 5-O-glucoside-6-O-hydroxycinnamoyltransferase
   4-coumaroyl-CoA(4-) + Pelargonidin 3,5-di-beta-D-glucoside <-> Pelargonidin 3-O-beta-D-glucoside 5-O-(6-coumaroyl-beta-D-glucoside) + Coenzyme A  (cytosol)
   Genes: EFBG_RS14260

9. hydroxycinnamoyl-CoA:anthocyanidin 3,5-diglucoside 5-O-glucoside-6-O-hydroxycinnamoyltransferase
   4-coumaroyl-CoA(4-) + Delphinidin 3,5-diglucoside <-> Delphinidin 3-O-beta-D-glucoside 5-O-(6-coumaroyl-beta-D-glucoside) + Coenzyme A  (cytosol)
   Genes: EFBG_RS14260

10. hydroxycinnamoyl-CoA:anthocyanidin 3,5-diglucoside 5-O-glucoside-6-O-hydroxycinnamoyltransferase
   Caffeoyl-CoA + Cyanin <-> Cyanidin 3-glucoside 5-caffeoylglucoside + Coenzyme A + proton  (cytosol)
   Genes: EFBG_RS14260

11. hydroxycinnamoyl-CoA:anthocyanidin 3,5-diglucoside 5-O-glucoside-6-O-hydroxycinnamoyltransferase
   4-coumaroyl-CoA(4-) + Cyanin <-> Cyanidin 3-O-beta-D-glucoside 5-O-(6-coumaroyl-beta-D-glucoside) + Coenzyme A  (cytosol)
   Genes: EFBG_RS14260

12. (R)-mandelate:NAD+ 2-oxidoreductase
   Nicotinamide adenine dinucleotide + (R)-Mandelate <-> Benzoylformate + proton + Nicotinamide adenine dinucleotide - reduced  (cytosol)
   Genes: WP_002360553.1 or EFBG_RS22095

13. (R)-(+)-Citronellal:NAD+ Oxidoreductase
   Water + Nicotinamide adenine dinucleotide + (R)-(+)-Citronellal <-> Citronellate + 2 proton + Nicotinamide adenine dinucleotide - reduced  (cytosol)
   Genes: EFBG_RS22095 or WP_002360553.1

14. (S)-(-)-Citronellal:NAD+ Oxidoreductase
   Water + Nicotinamide adenine dinucleotide + (S)-3,7-Dimethyloct-6-enal <-> Citronellate + 2 proton + Nicotinamide adenine dinucleotide - reduced  (cytosol)
   Genes: WP_002360553.1 or EFBG_RS22095

15. thiomorpholine-3-carboxylate:NADP+ 5,6-oxidoreductase
   Nicotinamide adenine dinucleotide phosphate + Thiomorpholine 3-carboxylate <-> 3,4-Dehydrothiomorpholine-3-carboxylate + proton + Nicotinamide adenine dinucleotide phosphate - reduced  (cytosol)
   Genes: WP_002360528.1 or WP_002357432.1

16. thiomorpholine-3-carboxylate:NAD+ 5,6-oxidoreductase
   Nicotinamide adenine dinucleotide + Thiomorpholine 3-carboxylate <-> 3,4-Dehydrothiomorpholine-3-carboxylate + proton + Nicotinamide adenine dinucleotide - reduced  (cytosol)
   Genes: WP_002360528.1 or WP_002357432.1

17. violaxanthin-neoxanthin isomerase (epoxide-opening)
   Violaxanthin <-> Neoxanthin  (cytosol)
   Genes: WP_002358330.1 or EFBG_RS14875 or WP_002359733.1 or WP_002359568.1 or WP_002359138.1

18. violaxanthin-neoxanthin isomerase (epoxide-opening)
   9-cis-Neoxanthin <-> 9-cis-Violaxanthin  (cytosol)
   Genes: WP_002359568.1 or WP_002359733.1 or EFBG_RS14875 or WP_002359138.1 or WP_002358330.1

Genes: EFBG_RS20570, WP_002360304.1, EFBG_RS14430, EFBG_RS14260, EFBG_RS19340, WP_002287874.1, WP_002360553.1, EFBG_RS22095, WP_002389616.1, EFBG_RS14915, WP_002360528.1, WP_002357432.1, WP_002358330.1, EFBG_RS14875, WP_002359733.1, WP_002359568.1, WP_002359138.1